1238993.3 (emmamglass/PATHGENN): Galactose metabolism
Organism: Mycoplasmoides pneumoniae M129-B7
6 reactions and 3 genes.
The model file names no subsystems; reactions are grouped by the subsystem or pathway that their identifiers have in BiGG, VMH, KEGG or MetaCyc, so a group may be only a fragment of its pathway.
Gene identifiers with a prefix, such as mpn:MPN257, appear to be sequence matches in KEGG and can belong to other species.

1. 4-epimerase, EC 5.1.3.2
   UDP-glucose <-> UDP-galactose  (cytosol)
   Genes: mpn:MPN257

2. UDP-D-galactopyranose furanomutase, EC 5.4.99.9
   UDP-galactose <-> UDP-D-galacto-1,4-furanose  (cytosol)
   Genes: mpb:C985_0277

3. CTP:D-Tagatose 6-phosphate 1-phosphotransferase, EC 2.7.1.11
   CTP + D-Tagatose 6-phosphate <-> D-Tagatose 1,6-biphosphate + H+ + CDP  (cytosol)
   Genes: mpn:MPN302

4. ITP:D-Tagatose 6-phosphate 1-phosphotransferase, EC 2.7.1.11
   ITP + D-Tagatose 6-phosphate <-> IDP + H+ + D-Tagatose 1,6-biphosphate  (cytosol)
   Genes: mpn:MPN302

5. UTP:D-Tagatose 6-phosphate 1-phosphotransferase, EC 2.7.1.11
   UTP + D-Tagatose 6-phosphate <-> UDP + H+ + D-Tagatose 1,6-biphosphate  (cytosol)
   Genes: mpn:MPN302

6. ATP:D-tagatose-6-phosphate 1-phosphotransferase, EC 2.7.1.11, 2.7.1.144, 2.7.1.56
   ATP + D-Tagatose 6-phosphate <-> ADP + H+ + D-Tagatose 1,6-biphosphate  (cytosol)
   Genes: mpn:MPN302

Genes: mpn:MPN257, mpn:MPN302, mpb:C985_0277